Biosynthesis of cofactors - Candidatus Liberibacter asiaticus Ishi-1
KEGG pathway lat01240
Organism: Candidatus Liberibacter asiaticus Ishi-1 (Prokaryotes > Bacteria > Alphaproteobacteria > Liberibacter)
The steps and any description are KEGG's general ones. This genome's genes are matched to them by orthology.
Only part of this genome's gene assignments is listed here.
Class: Pathway map

Pyrimidine ribonucleotide biosynthesis, UMP => UDP/UTP,CDP/CTP (module M00052, complete in this genome)
Step 1: UMP <=> UDP. ATP + UMP <=> ADP + UDP (R00158, EC 2.7.4.22). Catalysed by uridylate kinase: pyrH (CGUJ_03340).
Step 2: UDP <=> UTP. ATP + UDP <=> ADP + UTP (R00156, EC 2.7.4.6). Catalysed by nucleoside-diphosphate kinase: ndk (CGUJ_01375).
Step 3: UTP => CTP. ATP + UTP + Ammonia <=> ADP + Orthophosphate + CTP (R00571, EC 6.3.4.2). Catalysed by CTP synthase: pyrG (CGUJ_00400). Alternatively: ATP + UTP + L-Glutamine + H2O <=> ADP + Orthophosphate + CTP + L-Glutamate (R00573, EC 6.3.4.2). Catalysed by CTP synthase: pyrG.
Step 4: CTP <=> CDP. ATP + CDP <=> ADP + CTP (R00570, EC 2.7.4.6). Catalysed by nucleoside-diphosphate kinase: ndk.

Coenzyme A biosynthesis, pantothenate => CoA (module M00120, complete in this genome)
Step 1: Pantothenate => D-4'-Phosphopantothenate. ATP + Pantothenate <=> ADP + D-4'-Phosphopantothenate (R03018, EC 2.7.1.33). Catalysed by type I pantothenate kinase: CGUJ_03600.
Step 2: D-4'-Phosphopantothenate => (R)-4'-Phosphopantothenoyl-L-cysteine. CTP + D-4'-Phosphopantothenate + L-Cysteine <=> CMP + Diphosphate + (R)-4'-Phosphopantothenoyl-L-cysteine (R04231, EC 6.3.2.5). Catalysed by phosphopantothenoylcysteine decarboxylase / phosphopantothenate---cysteine ligase: dfp (CGUJ_02545).
Step 3: (R)-4'-Phosphopantothenoyl-L-cysteine => Pantetheine 4'-phosphate. (R)-4'-Phosphopantothenoyl-L-cysteine <=> Pantetheine 4'-phosphate + CO2 (R03269, EC 4.1.1.36). Catalysed by phosphopantothenoylcysteine decarboxylase / phosphopantothenate---cysteine ligase: dfp.
Step 4: Pantetheine 4'-phosphate => Dephospho-CoA. ATP + Pantetheine 4'-phosphate <=> Diphosphate + Dephospho-CoA (R03035, EC 2.7.7.3). Catalysed by pantetheine-phosphate adenylyltransferase: coaD (CGUJ_00320).
Step 5: Dephospho-CoA => CoA. ATP + Dephospho-CoA <=> ADP + CoA (R00130, EC 2.7.1.24). Catalysed by dephospho-CoA kinase: coaE (CGUJ_03550).

Biotin biosynthesis, pimeloyl-ACP/CoA => biotin (module M00123, complete in this genome)
Step 1: Pimeloyl-[acyl-carrier protein] => 8-Amino-7-oxononanoate. Pimeloyl-[acyl-carrier protein] + L-Alanine <=> 8-Amino-7-oxononanoate + Acyl-carrier protein + CO2 (R10124, EC 2.3.1.47). Catalysed by 8-amino-7-oxononanoate synthase: CGUJ_01865.
Step 2: New starting compound: Pimeloyl-CoA => 8-Amino-7-oxononanoate. Pimeloyl-CoA + L-Alanine <=> 8-Amino-7-oxononanoate + CoA + CO2 (R03210, EC 2.3.1.47). Catalysed by 8-amino-7-oxononanoate synthase: CGUJ_01865.
Step 3: 8-Amino-7-oxononanoate => 7,8-Diaminononanoate. S-Adenosyl-L-methionine + 8-Amino-7-oxononanoate <=> S-Adenosyl-4-methylthio-2-oxobutanoate + 7,8-Diaminononanoate (R03231, EC 2.6.1.62). Catalysed by adenosylmethionine---8-amino-7-oxononanoate aminotransferase: CGUJ_01875.
Step 4: 7,8-Diaminononanoate => Dethiobiotin. ATP + 7,8-Diaminononanoate + CO2 <=> ADP + Orthophosphate + Dethiobiotin (R03182, EC 6.3.3.3). Catalysed by dethiobiotin synthetase: CGUJ_01870.
Step 5: Dethiobiotin => Biotin. Dethiobiotin + Sulfur donor + 2 S-Adenosyl-L-methionine + 2 e- + 2 H+ <=> Biotin + 2 L-Methionine + 2 5'-Deoxyadenosine (R01078, EC 2.8.1.6). Catalysed by biotin synthase: CGUJ_01860.

Adenine ribonucleotide biosynthesis, IMP => ADP,ATP (module M00049, complete in this genome)
Step 1: IMP => N6-(1,2-Dicarboxyethyl)-AMP. GTP + IMP + L-Aspartate <=> GDP + Orthophosphate + N6-(1,2-Dicarboxyethyl)-AMP (R01135, EC 6.3.4.4). Catalysed by adenylosuccinate synthase: CGUJ_02500.
Step 2: N6-(1,2-Dicarboxyethyl)-AMP => AMP. N6-(1,2-Dicarboxyethyl)-AMP <=> Fumarate + AMP (R01083, EC 4.3.2.2). Catalysed by adenylosuccinate lyase: rpe (CGUJ_04375).
Step 3: AMP => ADP. ATP + AMP <=> 2 ADP (R00127, EC 2.7.4.3). Catalysed by adenylate kinase: adk (CGUJ_00625).
Step 4: ADP => ATP. ATP + NDP <=> ADP + Nucleoside triphosphate (R00331, EC 2.7.4.6). Catalysed by nucleoside-diphosphate kinase: ndk.

Lipoic acid biosynthesis, plants and bacteria, octanoyl-ACP => dihydrolipoyl-E2/H (module M00881, complete in this genome)
Step 1: Octanoyl-[acp] => [Lipoyl-carrier protein E2]-N6-octanoyl-L-lysine. Octanoyl-[acp] + Lipoyl-carrier protein E2 <=> [Lipoyl-carrier protein E2]-N6-octanoyl-L-lysine + Acyl-carrier protein (R12427, EC 2.3.1.181). Catalysed by lipoyl(octanoyl) transferase: lipB (CGUJ_00300).
Step 2: [Lipoyl-carrier protein E2]-N6-octanoyl-L-lysine => Enzyme N6-(dihydrolipoyl)lysine. [Lipoyl-carrier protein E2]-N6-octanoyl-L-lysine + [Fe-S] cluster scaffold protein carrying a [4Fe-4S]2+ cluster + 2 S-Adenosyl-L-methionine + 2 Reduced [2Fe-2S] ferredoxin + 8 H+ <=> Enzyme N6-(dihydrolipoyl)lysine + [Fe-S] cluster scaffold protein + 2 Hydrogen sulfide + 4 Fe2+ + 2 L-Methionine + 2 5'-Deoxyadenosine + 2 Oxidized [2Fe-2S] ferredoxin (R12423, EC 2.8.1.8). Catalysed by lipoyl synthase: CGUJ_02815.
Step 3: From the substrate of step 1: Octanoyl-[acp] => [Glycine cleavage system H]-N6-octanoyl-L-lysine. Octanoyl-[acp] + Glycine cleavage system H <=> [Glycine cleavage system H]-N6-octanoyl-L-lysine + Acyl-carrier protein (R12428, EC 2.3.1.181). Catalysed by lipoyl(octanoyl) transferase: lipB.
Step 4: [Glycine cleavage system H]-N6-octanoyl-L-lysine => Dihydrolipoylprotein. [Glycine cleavage system H]-N6-octanoyl-L-lysine + [Fe-S] cluster scaffold protein carrying a [4Fe-4S]2+ cluster + 2 S-Adenosyl-L-methionine + 2 Reduced [2Fe-2S] ferredoxin + 8 H+ <=> Dihydrolipoylprotein + [Fe-S] cluster scaffold protein + 2 Hydrogen sulfide + 4 Fe2+ + 2 L-Methionine + 2 5'-Deoxyadenosine + 2 Oxidized [2Fe-2S] ferredoxin (R12424, EC 2.8.1.8). Catalysed by lipoyl synthase: CGUJ_02815.

Glutathione biosynthesis, glutamate => glutathione (module M00118, complete in this genome)
Step 1: L-Glutamate => gamma-L-Glutamyl-L-cysteine. ATP + L-Glutamate + L-Cysteine <=> ADP + Orthophosphate + gamma-L-Glutamyl-L-cysteine (R00894, EC 6.3.2.2). Catalysed by glutamate---cysteine ligase: CGUJ_05340.
Step 2: gamma-L-Glutamyl-L-cysteine => Glutathione. ATP + gamma-L-Glutamyl-L-cysteine + Glycine <=> ADP + Orthophosphate + Glutathione (R00497, EC 6.3.2.3). Catalysed by glutathione synthase: gshB (CGUJ_02915).

Pimeloyl-ACP biosynthesis, BioC-BioH pathway, malonyl-ACP => pimeloyl-ACP (module M00572, partly present)
Step 1: Malonyl-[acyl-carrier protein] => Malonyl-[acp] methyl ester. Reaction R09543.
Step 2: Malonyl-[acp] methyl ester => 3-Ketoglutaryl-[acp] methyl ester. Malonyl-[acp] methyl ester + Malonyl-[acyl-carrier protein] <=> 3-Ketoglutaryl-[acp] methyl ester + CO2 + Acyl-carrier protein (R10115, EC 2.3.1.179, 2.3.1.41). Catalysed by 3-oxoacyl-[acyl-carrier-protein] synthase I: fabB (CGUJ_01730); 3-oxoacyl-[acyl-carrier-protein] synthase II: CGUJ_02100.
Step 3: 3-Ketoglutaryl-[acp] methyl ester => 3-Hydroxyglutaryl-[acp] methyl ester. 3-Ketoglutaryl-[acp] methyl ester + NADPH + H+ <=> 3-Hydroxyglutaryl-[acp] methyl ester + NADP+ (R10116, EC 1.1.1.100). Catalysed by 3-oxoacyl-[acyl-carrier protein] reductase: CGUJ_02110.
Step 4: 3-Hydroxyglutaryl-[acp] methyl ester => Enoylglutaryl-[acp] methyl ester. 3-Hydroxyglutaryl-[acp] methyl ester <=> Enoylglutaryl-[acp] methyl ester + H2O (R10117, EC 4.2.1.59). Catalysed by 3-hydroxyacyl-[acyl-carrier-protein] dehydratase: fabZ (CGUJ_03305).
Step 5: Enoylglutaryl-[acp] methyl ester => Glutaryl-[acp] methyl ester. Enoylglutaryl-[acp] methyl ester + NADPH + H+ <=> Glutaryl-[acp] methyl ester + NADP+ (R10118, EC 1.3.1.10). Catalysed by enoyl-[acyl-carrier protein] reductase I: fabI (CGUJ_01735), CGUJ_05365.
Step 6: Glutaryl-[acp] methyl ester => 3-Ketopimeloyl-[acp] methyl ester. Glutaryl-[acp] methyl ester + Malonyl-[acyl-carrier protein] <=> 3-Ketopimeloyl-[acp] methyl ester + CO2 + Acyl-carrier protein (R10119, EC 2.3.1.179, 2.3.1.41). Catalysed by 3-oxoacyl-[acyl-carrier-protein] synthase I: fabB; 3-oxoacyl-[acyl-carrier-protein] synthase II: CGUJ_02100.
Step 7: 3-Ketopimeloyl-[acp] methyl ester => 3-Hydroxypimeloyl-[acp] methyl ester. 3-Ketopimeloyl-[acp] methyl ester + NADPH + H+ <=> 3-Hydroxypimeloyl-[acp] methyl ester + NADP+ (R10120, EC 1.1.1.100). Catalysed by 3-oxoacyl-[acyl-carrier protein] reductase: CGUJ_02110.
Step 8: 3-Hydroxypimeloyl-[acp] methyl ester => Enoylpimeloyl-[acp] methyl ester. 3-Hydroxypimeloyl-[acp] methyl ester <=> Enoylpimeloyl-[acp] methyl ester + H2O (R10121, EC 4.2.1.59). Catalysed by 3-hydroxyacyl-[acyl-carrier-protein] dehydratase: fabZ.
Step 9: Enoylpimeloyl-[acp] methyl ester => Pimeloyl-[acyl-carrier protein] methyl ester. Enoylpimeloyl-[acp] methyl ester + NADPH + H+ <=> Pimeloyl-[acyl-carrier protein] methyl ester + NADP+ (R10122, EC 1.3.1.10). Catalysed by enoyl-[acyl-carrier protein] reductase I: fabI, CGUJ_05365.
Step 10: Pimeloyl-[acyl-carrier protein] methyl ester => Pimeloyl-[acyl-carrier protein]. Reaction R09725.

Heme biosynthesis, plants and bacteria, glutamate => heme (module M00121, partly present)
Step 1: L-Glutamate => L-Glutamyl-tRNA(Glu). tRNA(Glu) + L-Glutamate + ATP <=> L-Glutamyl-tRNA(Glu) + Diphosphate + AMP (R05578, EC 6.1.1.17). Catalysed by glutamyl-tRNA synthetase: gltX (CGUJ_05095).
Step 2: L-Glutamyl-tRNA(Glu) => (S)-4-Amino-5-oxopentanoate. Reaction R04109.
Step 3: (S)-4-Amino-5-oxopentanoate => 5-Aminolevulinate. Reaction R02272.
Step 4: 5-Aminolevulinate => Porphobilinogen. 2 5-Aminolevulinate <=> Porphobilinogen + 2 H2O (R00036, EC 4.2.1.24). Catalysed by porphobilinogen synthase: CGUJ_01185.
Step 5: Porphobilinogen => Hydroxymethylbilane. 4 Porphobilinogen + H2O <=> Hydroxymethylbilane + 4 Ammonia (R00084, EC 2.5.1.61). Catalysed by hydroxymethylbilane synthase: hemC (CGUJ_04695).
Step 6: Hydroxymethylbilane => Uroporphyrinogen III. Hydroxymethylbilane <=> Uroporphyrinogen III + H2O (R03165, EC 4.2.1.75). Catalysed by uroporphyrinogen-III synthase: hemD (CGUJ_04685).
Step 7: Uroporphyrinogen III => Coproporphyrinogen III. Uroporphyrinogen III <=> Coproporphyrinogen III + 4 CO2 (R03197, EC 4.1.1.37). Catalysed by uroporphyrinogen decarboxylase: hemE (CGUJ_03515).
Step 8: Coproporphyrinogen III => Protoporphyrinogen IX. Coproporphyrinogen III + Oxygen <=> Protoporphyrinogen IX + 2 CO2 + 2 H2O (R03220, EC 1.3.3.3). Catalysed by coproporphyrinogen III oxidase: CGUJ_04875.
Step 9: Protoporphyrinogen IX => Protoporphyrin. Reaction R03222 or R09489 or R12605.
Step 10: Protoporphyrin => Heme. Protoporphyrin + Fe2+ <=> Heme + 2 H+ (R00310, EC 4.98.1.1). Catalysed by protoporphyrin/coproporphyrin ferrochelatase: hemH (CGUJ_00425).

De novo pyrimidine biosynthesis, glutamine (+ PRPP) => UMP (module M00051, partly present)
Step 1: L-Glutamine => Carbamoyl phosphate. 2 ATP + L-Glutamine + HCO3- + H2O <=> 2 ADP + Orthophosphate + L-Glutamate + Carbamoyl phosphate (R00575, EC 6.3.5.5). Catalysed by carbamoyl-phosphate synthase large subunit: carB (CGUJ_01620); carbamoyl-phosphate synthase small subunit: carA (CGUJ_01525).
Step 2: Carbamoyl phosphate => N-Carbamoyl-L-aspartate. Carbamoyl phosphate + L-Aspartate <=> Orthophosphate + N-Carbamoyl-L-aspartate (R01397, EC 2.1.3.2). Catalysed by aspartate carbamoyltransferase catalytic subunit: pyrB (CGUJ_00925).
Step 3: N-Carbamoyl-L-aspartate => (S)-Dihydroorotate. (S)-Dihydroorotate + H2O <=> N-Carbamoyl-L-aspartate (R01993, EC 3.5.2.3). Catalysed by dihydroorotase: CGUJ_00930, pyrC (CGUJ_04570).
Step 4: (S)-Dihydroorotate => Orotate. (S)-Dihydroorotate + Quinone <=> Orotate + Hydroquinone (R01868, EC 1.3.5.2). Catalysed by dihydroorotate dehydrogenase: pyrD (CGUJ_01595).
Step 5: Orotate + 5-Phospho-alpha-D-ribose 1-diphosphate => Orotidine 5'-phosphate. Orotidine 5'-phosphate + Diphosphate <=> Orotate + 5-Phospho-alpha-D-ribose 1-diphosphate (R01870, EC 2.4.2.10). Catalysed by orotate phosphoribosyltransferase: pyrE (CGUJ_04565).
Step 6: Orotidine 5'-phosphate => UMP. Orotidine 5'-phosphate <=> UMP + CO2 (R00965, EC 4.1.1.23). Catalysed by orotidine-5'-phosphate decarboxylase: pyrE (CGUJ_01690).

Pyridoxal phosphate biosynthesis, erythrose-4P => pyridoxal-P (module M00124, partly present)
Step 1: D-Erythrose 4-phosphate <=> 4-Phospho-D-erythronate. Reaction R01825.
Step 2: 4-Phospho-D-erythronate <=> 2-Oxo-3-hydroxy-4-phosphobutanoate. Reaction R04210.
Step 3: 2-Oxo-3-hydroxy-4-phosphobutanoate <=> O-Phospho-4-hydroxy-L-threonine. O-Phospho-4-hydroxy-L-threonine + 2-Oxoglutarate <=> 2-Oxo-3-hydroxy-4-phosphobutanoate + L-Glutamate (R05085, EC 2.6.1.52). Catalysed by phosphoserine aminotransferase: CGUJ_00180.
Step 4: O-Phospho-4-hydroxy-L-threonine => 2-Amino-3-oxo-4-phosphonooxybutyrate. O-Phospho-4-hydroxy-L-threonine + NAD+ <=> 2-Amino-3-oxo-4-phosphonooxybutyrate + NADH + H+ (R05681, EC 1.1.1.262). Catalysed by 4-hydroxythreonine-4-phosphate dehydrogenase: pdxA (CGUJ_01410).
Step 5: 2-Amino-3-oxo-4-phosphonooxybutyrate => 3-Amino-2-oxopropyl phosphate. 2-Amino-3-oxo-4-phosphonooxybutyrate <=> 3-Amino-2-oxopropyl phosphate + CO2 (R07406, EC 1.1.1.262). Catalysed by 4-hydroxythreonine-4-phosphate dehydrogenase: pdxA.
Step 6: 3-Amino-2-oxopropyl phosphate => Pyridoxine phosphate. 3-Amino-2-oxopropyl phosphate + 1-Deoxy-D-xylulose 5-phosphate <=> Pyridoxine phosphate + Orthophosphate + 2 H2O (R05838, EC 2.6.99.2). Catalysed by pyridoxine 5-phosphate synthase: pdxJ (CGUJ_01615).
Step 7: Pyridoxine phosphate => Pyridoxal phosphate. Pyridoxine phosphate + Oxygen <=> Hydrogen peroxide + Pyridoxal phosphate (R00278, EC 1.4.3.5). Catalysed by pyridoxamine 5'-phosphate oxidase: pdxH (CGUJ_05360).

C1-unit interconversion, prokaryotes (module M00140, partly present)
Step 1: Tetrahydrofolate => 5,10-Methylenetetrahydrofolate. 5,10-Methylenetetrahydrofolate + Glycine + H2O <=> Tetrahydrofolate + L-Serine (R00945, EC 2.1.2.1). Catalysed by glycine hydroxymethyltransferase: glyA (CGUJ_01170).
Step 2: 5,10-Methylenetetrahydrofolate <=> 5,10-Methenyltetrahydrofolate. 5,10-Methylenetetrahydrofolate + NADP+ <=> 5,10-Methenyltetrahydrofolate + NADPH (R01220, EC 1.5.1.5). Catalysed by methylenetetrahydrofolate dehydrogenase (NADP+) / methenyltetrahydrofolate cyclohydrolase: folD (CGUJ_01965).
Step 3: 5,10-Methenyltetrahydrofolate <=> 10-Formyltetrahydrofolate. 5,10-Methenyltetrahydrofolate + H2O <=> 10-Formyltetrahydrofolate + H+ (R01655, EC 3.5.4.9). Catalysed by methylenetetrahydrofolate dehydrogenase (NADP+) / methenyltetrahydrofolate cyclohydrolase: folD.
Step 4: 10-Formyltetrahydrofolate => Tetrahydrofolate. Reaction R00943.

Further reactions
  2,5-Diamino-6-(5-phospho-D-ribosylamino)pyrimidin-4(3H)-one => 5-Amino-6-(5'-phosphoribosylamino)uracil. 2,5-Diamino-6-(5-phospho-D-ribosylamino)pyrimidin-4(3H)-one + H2O <=> 5-Amino-6-(5'-phosphoribosylamino)uracil + Ammonia (R03459, EC 3.5.4.26). Catalysed by diaminohydroxyphosphoribosylaminopyrimidine deaminase / 5-amino-6-(5-phosphoribosylamino)uracil reductase: CGUJ_01165.
  5-Amino-6-(5'-phosphoribosylamino)uracil => 5-Amino-6-(5'-phospho-D-ribitylamino)uracil. 5-Amino-6-(5'-phospho-D-ribitylamino)uracil + NADP+ <=> 5-Amino-6-(5'-phosphoribosylamino)uracil + NADPH + H+ (R03458, EC 1.1.1.193). Catalysed by diaminohydroxyphosphoribosylaminopyrimidine deaminase / 5-amino-6-(5-phosphoribosylamino)uracil reductase: CGUJ_01165.
  D-Ribulose 5-phosphate => L-3,4-Dihydroxybutan-2-one 4-phosphate. D-Ribulose 5-phosphate <=> L-3,4-Dihydroxybutan-2-one 4-phosphate + Formate (R07281, EC 4.1.99.12). Catalysed by 3,4-dihydroxy 2-butanone 4-phosphate synthase: CGUJ_01220.
  5-Amino-6-(1-D-ribitylamino)uracil + L-3,4-Dihydroxybutan-2-one 4-phosphate => 6,7-Dimethyl-8-(D-ribityl)lumazine. 5-Amino-6-(1-D-ribitylamino)uracil + L-3,4-Dihydroxybutan-2-one 4-phosphate <=> 6,7-Dimethyl-8-(D-ribityl)lumazine + 2 H2O + Orthophosphate (R04457, EC 2.5.1.78). Catalysed by 6,7-dimethyl-8-ribityllumazine synthase: ribH (CGUJ_01155).
  6,7-Dimethyl-8-(D-ribityl)lumazine => Riboflavin. 2 6,7-Dimethyl-8-(D-ribityl)lumazine <=> Riboflavin + 5-Amino-6-(1-D-ribitylamino)uracil (R00066, EC 2.5.1.9). Catalysed by riboflavin synthase: ribE (CGUJ_01160).
  Riboflavin => FMN. ATP + Riboflavin <=> ADP + FMN (R00549, EC 2.7.1.26). Catalysed by riboflavin kinase / FMN adenylyltransferase: CGUJ_03705.
  FMN => FAD. ATP + FMN <=> Diphosphate + FAD (R00161, EC 2.7.7.2). Catalysed by riboflavin kinase / FMN adenylyltransferase: CGUJ_03705.
  Demethylmenaquinol => Menaquinol. Demethylmenaquinol + S-Adenosyl-L-methionine <=> Menaquinol + S-Adenosyl-L-homocysteine (R09736, EC 2.1.1.163). Catalysed by demethylmenaquinone methyltransferase / 2-methoxy-6-polyprenyl-1,4-benzoquinol methylase: ubiE (CGUJ_02555).
  4-Hydroxybenzoate + all-trans-Polyprenyl diphosphate => 4-Hydroxy-3-polyprenylbenzoate. all-trans-Polyprenyl diphosphate + 4-Hydroxybenzoate <=> 4-Hydroxy-3-polyprenylbenzoate + Diphosphate (R05000, EC 2.5.1.39). Catalysed by 4-hydroxybenzoate polyprenyltransferase: ubiA (CGUJ_00450).
  2-Polyprenyl-6-hydroxyphenol => 2-Polyprenyl-6-methoxyphenol. 2-Polyprenyl-6-hydroxyphenol + S-Adenosyl-L-methionine <=> 2-Polyprenyl-6-methoxyphenol + S-Adenosyl-L-homocysteine (R08769, EC 2.1.1.222). Catalysed by 2-polyprenyl-6-hydroxyphenyl methylase / 3-demethylubiquinone-9 3-methyltransferase: CGUJ_03845.
  2-Methoxy-6-all-trans-polyprenyl-1,4-benzoquinol => 5-Methoxy-2-methyl-3-(all-trans-polyprenyl)benzene-1,4-diol. S-Adenosyl-L-methionine + 2-Methoxy-6-all-trans-polyprenyl-1,4-benzoquinol <=> S-Adenosyl-L-homocysteine + 5-Methoxy-2-methyl-3-(all-trans-polyprenyl)benzene-1,4-diol (R09737, EC 2.1.1.201). Catalysed by demethylmenaquinone methyltransferase / 2-methoxy-6-polyprenyl-1,4-benzoquinol methylase: ubiE.
  3-Demethylubiquinol => Ubiquinol. S-Adenosyl-L-methionine + 3-Demethylubiquinol <=> S-Adenosyl-L-homocysteine + Ubiquinol (R12657, EC 2.1.1.64). Catalysed by 2-polyprenyl-6-hydroxyphenyl methylase / 3-demethylubiquinone-9 3-methyltransferase: CGUJ_03845.
  Coproporphyrin III => Fe-coproporphyrin III. Fe-coproporphyrin III + 2 H+ <=> Coproporphyrin III + Fe2+ (R11329, EC 4.99.1.9). Catalysed by protoporphyrin/coproporphyrin ferrochelatase: hemH.
  Nicotinate D-ribonucleotide => Deamino-NAD+. ATP + Nicotinate D-ribonucleotide <=> Diphosphate + Deamino-NAD+ (R03005, EC 2.7.7.18). Catalysed by nicotinate-nucleotide adenylyltransferase: nadD (CGUJ_02680).
  Deamino-NAD+ => NAD+. ATP + Deamino-NAD+ + Ammonia <=> AMP + Diphosphate + NAD+ (R00189, EC 6.3.1.5). Catalysed by NAD+ synthase: nadE (CGUJ_04500).
  Glycine => 5-Aminolevulinate. Succinyl-CoA + Glycine <=> 5-Aminolevulinate + CoA + CO2 (R00830, EC 2.3.1.37). Catalysed by 5-aminolevulinate synthase: hemA (CGUJ_02455).
  Dihydropteroate => Dihydrofolate. ATP + Dihydropteroate + L-Glutamate <=> ADP + Orthophosphate + Dihydrofolate (R02237, EC 6.3.2.12, 6.3.2.17). Catalysed by dihydrofolate synthase / folylpolyglutamate synthase: folC (CGUJ_03560).
  Dihydrofolate <=> Tetrahydrofolate. Tetrahydrofolate + NAD+ <=> Dihydrofolate + NADH + H+ (R00936, EC 1.5.1.3). Catalysed by dihydrofolate reductase: CGUJ_04280.
  Dihydrofolate <=> Tetrahydrofolate. Tetrahydrofolate + NADP+ <=> Dihydrofolate + NADPH + H+ (R00939, EC 1.5.1.3). Catalysed by dihydrofolate reductase: CGUJ_04280.
  D-Glucose 1-phosphate => UDP-glucose. UTP + D-Glucose 1-phosphate <=> Diphosphate + UDP-glucose (R00289, EC 2.7.7.9). Catalysed by UTP--glucose-1-phosphate uridylyltransferase: CGUJ_01250.
  Thiamine => Thiamin diphosphate. ATP + Thiamine <=> AMP + Thiamin diphosphate (R00619, EC 2.7.6.2). Catalysed by thiamine pyrophosphokinase: CGUJ_05120.
  8-Amino-7-(carboxyamino)nonanoate => Dethiobiotin. 8-Amino-7-(carboxyamino)nonanoate + ATP <=> Dethiobiotin + ADP + Orthophosphate (R12934, EC 6.3.3.3). Catalysed by dethiobiotin synthetase: CGUJ_01870.
  Heme => Heme O. Heme + H2O + trans,trans-Farnesyl diphosphate <=> Heme O + Diphosphate (R07411, EC 2.5.1.141). Catalysed by heme o synthase: CGUJ_01225.
  GTP => 7,8-Dihydroneopterin 3'-triphosphate. GTP + H2O <=> 7,8-Dihydroneopterin 3'-triphosphate + Formate (R00424, EC 3.5.4.16). Catalysed by GTP cyclohydrolase IA: folE (CGUJ_03905).
  7,8-Dihydroneopterin 3'-triphosphate => 6-Pyruvoyltetrahydropterin. 7,8-Dihydroneopterin 3'-triphosphate <=> 6-Pyruvoyltetrahydropterin + Triphosphate (R04286, EC 4.2.3.12). Catalysed by 6-pyruvoyltetrahydropterin/6-carboxytetrahydropterin synthase: CGUJ_04670.
  NAD+ => NADP+. ATP + NAD+ <=> ADP + NADP+ (R00104, EC 2.7.1.23). Catalysed by NAD+ kinase: ppnK (CGUJ_03205).
  Dihydrofolate <=> Folate. Dihydrofolate + NAD+ <=> Folate + NADH + H+ (R02235, EC 1.5.1.3). Catalysed by dihydrofolate reductase: CGUJ_04280.
  Folate => Tetrahydrofolate. Tetrahydrofolate + 2 NAD+ <=> Folate + 2 NADH + 2 H+ (R00937, EC 1.5.1.3). Catalysed by dihydrofolate reductase: CGUJ_04280.
  Tetrahydrofolate <=> THF-L-glutamate. ATP + Tetrahydrofolate + L-Glutamate <=> ADP + Orthophosphate + THF-L-glutamate (R00942, EC 6.3.2.17). Catalysed by dihydrofolate synthase / folylpolyglutamate synthase: folC.
  Folate => Tetrahydrofolate. Tetrahydrofolate + 2 NADP+ <=> Folate + 2 NADPH + 2 H+ (R00940, EC 1.5.1.3). Catalysed by dihydrofolate reductase: CGUJ_04280.
  Dihydrofolate <=> Folate. Dihydrofolate + NADP+ <=> Folate + NADPH + H+ (R02236, EC 1.5.1.3). Catalysed by dihydrofolate reductase: CGUJ_04280.
  Enzyme N6-(dihydrolipoyl)lysine <=> Enzyme N6-(lipoyl)lysine. Enzyme N6-(dihydrolipoyl)lysine + NAD+ <=> Enzyme N6-(lipoyl)lysine + NADH + H+ (R07618, EC 1.8.1.4). Catalysed by dihydrolipoyl dehydrogenase: lpdA (CGUJ_02810), lpdA (CGUJ_04775).
  L-Methionine => S-Adenosyl-L-methionine. Orthophosphate + Diphosphate + S-Adenosyl-L-methionine <=> ATP + L-Methionine + H2O (R00177, EC 2.5.1.6). Catalysed by S-adenosylmethionine synthetase: metK (CGUJ_01540).
  Nicotinate => Nicotinate D-ribonucleotide. Nicotinate D-ribonucleotide + Diphosphate + ADP + Orthophosphate <=> Nicotinate + 5-Phospho-alpha-D-ribose 1-diphosphate + ATP + H2O + H+ (R01724, EC 6.3.4.21). Catalysed by nicotinate phosphoribosyltransferase: CGUJ_01700.
  L-Cysteine => [Enzyme]-S-sulfanylcysteine. [Enzyme]-cysteine + L-Cysteine <=> [Enzyme]-S-sulfanylcysteine + L-Alanine (R07460, EC 2.8.1.7). Catalysed by cysteine desulfurase: CGUJ_04965.
  7,8-Dihydrobiopterin => Tetrahydrobiopterin. Tetrahydrobiopterin + NADP+ <=> 7,8-Dihydrobiopterin + NADPH + H+ (R11765, EC 1.5.1.3). Catalysed by dihydrofolate reductase: CGUJ_04280.
  THF-polyglutamate <=> THF-polyglutamate. ATP + THF-polyglutamate(n) + L-Glutamate <=> ADP + Orthophosphate + THF-polyglutamate(n+1) (R04241, EC 6.3.2.17). Catalysed by dihydrofolate synthase / folylpolyglutamate synthase: folC.

Modules complete in this genome
  Adenine ribonucleotide biosynthesis, IMP => ADP,ATP (M00049)
  Pyrimidine ribonucleotide biosynthesis, UMP => UDP/UTP,CDP/CTP (M00052)
  Glutathione biosynthesis, glutamate => glutathione (M00118)
  Coenzyme A biosynthesis, pantothenate => CoA (M00120)
  Biotin biosynthesis, pimeloyl-ACP/CoA => biotin (M00123)
  Lipoic acid biosynthesis, plants and bacteria, octanoyl-ACP => dihydrolipoyl-E2/H (M00881)
